A KEGG organism pathway
Organism: Bacillus sp. OxB-1 (Prokaryotes > Bacteria > Bacilli > Bacillus)
Projected from a reference pathway through KEGG orthologs, so not all of it need apply to this organism.

[Reaction sequence 1]
1) 5-(2-Hydroxyethyl)-4-methylthiazole => 4-Methyl-5-(2-phosphooxyethyl)thiazole. ATP + 5-(2-Hydroxyethyl)-4-methylthiazole <=> ADP + 4-Methyl-5-(2-phosphooxyethyl)thiazole (R04448, EC 2.7.1.50). Catalysed by hydroxyethylthiazole kinase: OXB_0763.
2) New starting compound: 4-Amino-5-hydroxymethyl-2-methylpyrimidine => 4-Amino-2-methyl-5-(phosphooxymethyl)pyrimidine. ATP + 4-Amino-5-hydroxymethyl-2-methylpyrimidine <=> ADP + 4-Amino-2-methyl-5-(phosphooxymethyl)pyrimidine (R03471, EC 2.7.1.49). Catalysed by hydroxymethylpyrimidine/phosphomethylpyrimidine kinase: OXB_0764.
3) 4-Amino-2-methyl-5-(phosphooxymethyl)pyrimidine => 4-Amino-5-hydroxymethyl-2-methylpyrimidine diphosphate. ATP + 4-Amino-2-methyl-5-(phosphooxymethyl)pyrimidine <=> ADP + 4-Amino-5-hydroxymethyl-2-methylpyrimidine diphosphate (R04509, EC 2.7.4.7). Catalysed by hydroxymethylpyrimidine/phosphomethylpyrimidine kinase: OXB_0764.
4) 4-Amino-5-hydroxymethyl-2-methylpyrimidine diphosphate + 4-Methyl-5-(2-phosphooxyethyl)thiazole => Thiamin monophosphate. 4-Amino-5-hydroxymethyl-2-methylpyrimidine diphosphate + 4-Methyl-5-(2-phosphooxyethyl)thiazole <=> Diphosphate + Thiamin monophosphate (R03223, EC 2.5.1.3). Catalysed by thiamine-phosphate pyrophosphorylase: OXB_0765.

[Reaction sequence 2 (genes listed for only part of it)]
1) Sulfur-carrier protein => Adenylyl-[sulfur-carrier protein]. Reaction R07459. No gene is listed for this step.
2) Adenylyl-[sulfur-carrier protein] => Thiocarboxy-[sulfur-carrier protein]. [Enzyme]-S-sulfanylcysteine + Adenylyl-[sulfur-carrier protein] + Reduced acceptor <=> AMP + Thiocarboxy-[sulfur-carrier protein] + [Enzyme]-cysteine + Acceptor (R07461, EC 2.8.1.4). Catalysed by tRNA uracil 4-sulfurtransferase: OXB_3294.
3) New starting compound: L-Tyrosine => Iminoglycine. Reaction R10246. No gene is listed for this step.
4) 1-Deoxy-D-xylulose 5-phosphate + Iminoglycine + Thiocarboxy-[sulfur-carrier protein] => 2-[(2R,5Z)-2-Carboxy-4-methylthiazol-5(2H)-ylidene]ethyl phosphate. 1-Deoxy-D-xylulose 5-phosphate + Iminoglycine + Thiocarboxy-[sulfur-carrier protein] <=> 2-[(2R,5Z)-2-Carboxy-4-methylthiazol-5(2H)-ylidene]ethyl phosphate + Sulfur-carrier protein + 2 H2O (R10247, EC 2.8.1.10). Catalysed by thiazole synthase: OXB_0160.
5) 2-[(2R,5Z)-2-Carboxy-4-methylthiazol-5(2H)-ylidene]ethyl phosphate <=> 2-(2-Carboxy-4-methylthiazol-5-yl)ethyl phosphate (R09977, EC 5.3.99.10). Catalysed by thiazole tautomerase (transcriptional regulator TenI): OXB_0158.
6) New starting compound: Aminoimidazole ribotide => 4-Amino-2-methyl-5-(phosphooxymethyl)pyrimidine. Aminoimidazole ribotide + S-Adenosyl-L-methionine <=> 4-Amino-2-methyl-5-(phosphooxymethyl)pyrimidine + 5'-Deoxyadenosine + L-Methionine + Formate + CO (R03472, EC 4.1.99.17). Catalysed by phosphomethylpyrimidine synthase: OXB_2232.
7) 4-Amino-2-methyl-5-(phosphooxymethyl)pyrimidine => 4-Amino-5-hydroxymethyl-2-methylpyrimidine diphosphate. Reaction R04509 (OXB_0764), as in step 3 of reaction sequence 1.
8) 4-Amino-5-hydroxymethyl-2-methylpyrimidine diphosphate + 2-(2-Carboxy-4-methylthiazol-5-yl)ethyl phosphate => Thiamin monophosphate. 4-Amino-5-hydroxymethyl-2-methylpyrimidine diphosphate + 2-(2-Carboxy-4-methylthiazol-5-yl)ethyl phosphate <=> Thiamin monophosphate + Diphosphate + CO2 (R10712, EC 2.5.1.3). Catalysed by thiamine-phosphate pyrophosphorylase: OXB_0765.
9) Thiamin monophosphate => Thiamin diphosphate. Reaction R00617. No gene is listed for this step.

[Further reactions]
- Thiamin monophosphate => Thiamine. Thiamin monophosphate + H2O <=> Thiamine + Orthophosphate (R02135, EC 3.1.3.1, 3.1.3.100). Catalysed by alkaline phosphatase: OXB_3578; ribosome biogenesis GTPase / thiamine phosphate phosphatase: OXB_2000.
- Thiamine => Thiamin diphosphate. ATP + Thiamine <=> AMP + Thiamin diphosphate (R00619, EC 2.7.6.2). Catalysed by thiamine pyrophosphokinase: OXB_2002.
- Thiamin diphosphate => Thiamin monophosphate. Thiamin diphosphate + H2O <=> Thiamin monophosphate + Orthophosphate (R00615, EC 3.6.1.-). Catalysed by ribosome biogenesis GTPase / thiamine phosphate phosphatase: OXB_2000.
- Thiamin diphosphate => Thiamin triphosphate. Thiamin diphosphate + ADP <=> Thiamin triphosphate + AMP (R11319, EC 2.7.4.3). Catalysed by adenylate kinase: OXB_0687.
- Thiamine => 4-Amino-5-hydroxymethyl-2-methylpyrimidine + 5-(2-Hydroxyethyl)-4-methylthiazole. Thiamine + H2O <=> 4-Amino-5-hydroxymethyl-2-methylpyrimidine + 5-(2-Hydroxyethyl)-4-methylthiazole + H+ (R02133, EC 3.5.99.2). Catalysed by thiaminase (transcriptional activator TenA): OXB_2219.
- 4-Amino-5-aminomethyl-2-methylpyrimidine => 4-Amino-5-hydroxymethyl-2-methylpyrimidine. 4-Amino-5-aminomethyl-2-methylpyrimidine + H2O <=> 4-Amino-5-hydroxymethyl-2-methylpyrimidine + Ammonia (R09993, EC 3.5.99.2). Catalysed by thiaminase (transcriptional activator TenA): OXB_2219.
- D-Glyceraldehyde 3-phosphate + Pyruvate => 1-Deoxy-D-xylulose 5-phosphate. Pyruvate + D-Glyceraldehyde 3-phosphate <=> 1-Deoxy-D-xylulose 5-phosphate + CO2 (R05636, EC 2.2.1.7). Catalysed by 1-deoxy-D-xylulose-5-phosphate synthase: OXB_2743.
- [Enzyme]-cysteine + L-Cysteine => [Enzyme]-S-sulfanylcysteine. [Enzyme]-cysteine + L-Cysteine <=> [Enzyme]-S-sulfanylcysteine + L-Alanine (R07460, EC 2.8.1.7). Catalysed by cysteine desulfurase: OXB_2494, OXB_3062, OXB_3295.

The pathway described above: Thiamine metabolism - Bacillus sp. OxB-1
KEGG pathway baco00730
Class: Metabolism > Metabolism of cofactors and vitamins

[Modules complete in this genome]
- Thiamine salvage pathway, HMP/HET => TMP (M00899)
